AGORA2 Escherichia coli MS 69 1: genome-scale metabolic model of Escherichia coli MS 69 1 (version 2.01)
AGORA2 reconstructs the metabolism of human-associated microbes: drafts from KBase/ModelSEED refined with the DEMETER pipeline (Heinken et al. 2023, PMID 36658342).

The model has 3621 reactions, 3152 metabolites and 1427 genes. Metabolites by compartment: cytosol 2030, extracellular space 561, periplasm 561.

Subsystems (reactions, genes):
- Transport, periplasmatic: 1150, 0
- Exchange/demand reaction: 581, 110
- Glycerophospholipid metabolism: 205, 79
- Drug metabolism: 185, 4
- Fatty acid synthesis: 132, 14
- Nucleotide interconversion: 86, 73
- Arginine and proline metabolism: 43, 68
- Reactions with no subsystem: 41, 19
- Cell wall biosynthesis: 39, 37
- Glycolysis/gluconeogenesis: 38, 72
- Xenobiotics metabolism: 36, 49
- Pyruvate metabolism: 35, 81
- Phenylalanine metabolism: 33, 40
- Valine, leucine, and isoleucine metabolism: 32, 36
- Lipopolysaccharide biosynthesis: 31, 29
- Pentose phosphate pathway: 30, 48
- Methionine and cysteine metabolism: 30, 41
- Folate metabolism: 29, 33
- Fructose and mannose metabolism: 29, 52
- Ubiquinone and other terpenoid-quinone biosynthesis: 28, 17
- Pentose and glucuronate interconversions: 28, 50
- Starch and sucrose metabolism: 27, 33
- Citric acid cycle: 26, 39
- Flavonoid, isoflavonoid, and polyphenol metabolism: 24, 22
- Glycine, serine, alanine, and threonine metabolism: 23, 45
- Pyrimidine synthesis: 23, 23
- Glyoxylate and dicarboxylate metabolism: 21, 45
- Lysine metabolism: 21, 25
- Fatty acid oxidation: 21, 25
- Vitamin B12 metabolism: 21, 16
- NAD metabolism: 20, 26
- Terpenoid backbone biosynthesis: 20, 16
- Tyrosine metabolism: 19, 38
- Biotin metabolism: 19, 13
- Tryptophan metabolism: 18, 25
- Aminosugar metabolism: 18, 35
- Peptide metabolism: 18, 11
- Propanoate metabolism: 17, 31
- Purine catabolism: 17, 25
- Pyrimidine catabolism: 16, 20
- Miscellaneous: 16, 34
- Vitamin B2 metabolism: 16, 20
- Histidine metabolism: 16, 19
- Vitamin B6 metabolism: 15, 23
- Thiamine metabolism: 15, 22
- Galactose metabolism: 15, 22
- Sulfur metabolism: 14, 21
- CoA synthesis: 13, 11
- Purine synthesis: 13, 14
- Sphingolipid metabolism: 13, 7
- Alanine and aspartate metabolism: 13, 26
- Glutathione metabolism: 12, 24
- Glutamate metabolism: 12, 18
- Butanoate metabolism: 10, 11
- Urea cycle: 9, 18
- Heme synthesis: 9, 11
- Ascorbate and aldarate metabolism: 8, 9
- Beta-alanine metabolism: 8, 21
- N-glycan degradation: 8, 7
- Inositol phosphate metabolism: 8, 7
- Nucleotide sugar metabolism: 7, 10
- Nitrogen metabolism: 7, 6
- Aminobenzoate degradation: 6, 8
- Bile acid metabolism: 6, 2
- Plant polysaccharide degradation: 6, 5
- Others: 6, 8
- Vitamin A metabolism: 6, 18
- Methane metabolism: 5, 5
- O-glycan degradation: 5, 2
- Unassigned: 5, 8
- Benzoate degradation: 4, 4
- Nucleotide salvage pathway: 4, 6
- Phenylpropanoid biosynthesis: 4, 2
- Cholesterol metabolism: 4, 3
- Squalene and cholesterol synthesis: 4, 6
- Primary amine metabolism: 4, 5
- Geraniol degradation: 4, 11
- Zeatin biosynthesis: 3, 3
- Fluorobenzoate degradation: 3, 1
- Tetrahydrobiopterin metabolism: 3, 2
- Fatty acid biosynthesis: 3, 2
- Taurine and hypotaurine metabolism: 3, 8
- ROS detoxification: 3, 9
- Toluene degradation: 2, 3
- Atrazine degradation: 2, 2
- Oxidative phosphorylation: 2, 4
- Steroid metabolism: 2, 4
- Biosynthesis of siderophore group nonribosomal peptides: 2, 4
- Polyketide sugar unit biosynthesis: 2, 2
- Nicotine degradation: 2, 2
- Diterpenoid biosynthesis: 2, 1
- tRNA Charging: 2, 3
- Bile acid synthesis: 2, 15
- Histone phosphorylation: 2, 5
- Limonene and pinene degradation: 2, 3
- Naphthalene degradation: 2, 4
- CoA catabolism: 2, 3
- Isoquinoline alkaloid biosynthesis: 2, 2
- Selenoamino acid metabolism: 2, 5
- Carbon fixation pathways in prokaryotes: 1, 4
- Glycine, serine and threonine metabolism: 1, 1
- Transport, extracellular: 1, 0
- C5-branched dibasic acid metabolism: 1, 2
- Heparan sulfate degradation: 1, 1
- Glycosphingolipid metabolism: 1, 1
- Arachidonic acid metabolism: 1, 2
- D-Arginine and D-ornithine metabolism: 1, 2
- Cyanoamino acid metabolism: 1, 4
- Lipoate metabolism: 1, 2
- Carbon fixation in photosynthetic organisms: 1, 1